Organism: Mus musculus
Category: Metabolic

Description
A triglyceride (TG, triacylglycerol, TAG, or triacylglyceride) is an ester derived from glycerol and three fatty acids. Triglycerides are the main constituents of body fat in humans and other animals, as well as vegetable fat. They are also present in the blood to enable the bidirectional transference of adipose fat and blood glucose from the liver, and are a major component of human skin oils (Wikipedia). De novo biosynthesis of triglycerides is also known as the phosphatidic acid pathway, and it is mainly associated with the liver and adipose tissue. All membrane-localized enzymes are coloured dark green in the image. First, dihydroxyacetone phosphate (or glycerone phosphate) from glycolysis is used by the cytosolic enzyme glycerol-3-phosphate dehydrogenase [NAD(+)] to synthesize sn-glycerol 3-phosphate. Second, the mitochondrial outer membrane enzyme glycerol-3-phosphate acyltransferase esterifies an acyl-group to the sn-1 position of sn-glycerol 3-phosphate to form 1-acyl-sn-glycerol 3-phosphate (lysophosphatidic acid or LPA). The next three steps are localized to the endoplasmic reticulum membrane. The enzyme 1-acyl-sn-glycerol-3-phosphate acyltransferase converts LPA into phosphatidic acid (1,2-diacyl-sn-glycerol 3-phosphate) by esterifying an acyl-group to the sn-2 position of the glycerol backbone. Next, magnesium-dependent phosphatidate phosphatase catalyzes the conversion of phosphatidic acid into diacylglycerol. Last, the enzyme diacylglycerol O-acyltransferase synthesizes triacylglycerol from diacylglycerol and a fatty acyl-CoA.

Steps
1. NADH + Dihydroxyacetone phosphate + Hydrogen Ion => NAD + Glycerol 3-phosphate; enzyme: Glycerol-3-phosphate dehydrogenase [NAD(+)], cytoplasmic (Gpd1)
2. Stearoyl-CoA + Glycerol 3-phosphate => Coenzyme A + LPA(18:0/0:0); enzyme: Glycerol-3-phosphate acyltransferase 1, mitochondrial (Gpam)
3. Transport: LPA(18:0/0:0) [Mitochondrial Outer Membrane] => LPA(18:0/0:0) [Endoplasmic Reticulum Membrane]
4. LPA(18:0/0:0) + Arachidonyl-CoA => Coenzyme A + PA(18:0/20:4(5Z,8Z,11Z,14Z)); enzyme: 1-acyl-sn-glycerol-3-phosphate acyltransferase beta (Agpat2)
5. Water + PA(18:0/20:4(5Z,8Z,11Z,14Z)) => DG(18:0/20:4(5Z,8Z,11Z,14Z)/0:0) + Phosphate; enzyme: Phosphatidate phosphatase LPIN1 (Lpin1)
6. Osbondoyl-CoA + DG(18:0/20:4(5Z,8Z,11Z,14Z)/0:0) => Coenzyme A + TG(18:0/20:4(5Z,8Z,11Z,14Z)/22:5(4Z,7Z,10Z,13Z,16Z)); enzyme: Diacylglycerol O-acyltransferase 1 (Dgat1)

Linked pathways
Glycolysis via Dihydroxyacetone phosphate

Proteins
Diacylglycerol O-acyltransferase 1 (Dgat1, Q9Z2A7); Glycerol-3-phosphate acyltransferase 1, mitochondrial (Gpam, Q61586); Phosphatidate phosphatase LPIN1 (Lpin1, Q91ZP3); 1-acyl-sn-glycerol-3-phosphate acyltransferase beta (Agpat2, Q8K3K7); Glycerol-3-phosphate dehydrogenase [NAD(+)], cytoplasmic (Gpd1, P13707)

Metabolites
Arachidonyl-CoA; Coenzyme A; DG(18:0/20:4(5Z,8Z,11Z,14Z)/0:0); Dihydroxyacetone phosphate; Glycerol 3-phosphate; Hydrogen Ion; LPA(18:0/0:0); NAD; NADH; Osbondoyl-CoA; PA(18:0/20:4(5Z,8Z,11Z,14Z)); Phosphate; Stearoyl-CoA; TG(18:0/20:4(5Z,8Z,11Z,14Z)/22:5(4Z,7Z,10Z,13Z,16Z)); Water

Pathway: De Novo Triacylglycerol Biosynthesis TG(18:0/20:4(5Z,8Z,11Z,14Z)/22:5(4Z,7Z,10Z,13Z,16Z)) (SMP0066026, PW067036)